Path2Models BMID000000142045: Valine, leucine and isoleucine biosynthesis
Organism: Acidaminococcus intestini (strain RyC-MR95)
24 reactions and 13 genes.
The model assigns no subsystems; reactions are grouped by the KEGG pathway of their KEGG reaction, so a group may be only a fragment of its pathway. Arrows are two-way because the pipeline did not curate directions.

- H2O + citraconate(2-) ⇌ D-erythro-3-methylmalate(2-) in the intracellular. R03898 (EC 4.2.1.35), encoded by Acin_2405 or Acin_2406.
- NADH(2-) + CO(2) + 2-oxobutanoate ⇌ D-erythro-3-methylmalate(2-) + NAD(+) in the intracellular. (2R,3S)-3-methylmalate:NAD+ oxidoreductase (EC 1.1.1.85, 1.1.1.n5), encoded by Acin_2407.
- H(+) + NADH(2-) + (2S)-2-isopropyl-3-oxosuccinate(2-) ⇌ NAD(+) + (2R,3S)-3-isopropylmalate(2-) in the intracellular. 3-Isopropylmalate:NAD+ oxidoreductase (EC 1.1.1.85), encoded by Acin_2407.
- (2R,3S)-3-isopropylmalate(2-) ⇌ 2-isopropylmaleate(2-) + H2O in the intracellular. 3-Isopropylmalate hydro-lyase (EC 4.2.1.33), encoded by Acin_2405 or Acin_2406.
- (2S)-2-isopropylmalate(2-) ⇌ 2-isopropylmaleate(2-) + H2O in the intracellular. 2-Isopropylmalate hydro-lyase (EC 4.2.1.33), encoded by Acin_2405 or Acin_2406.
- H(+) + NADH(2-) + NH4(+) + 4-methyl-2-oxopentanoate ⇌ L-leucine zwitterion + H2O + NAD(+) in the intracellular. L-leucine:NAD+ oxidoreductase (deaminating) (EC 1.4.1.9), encoded by Acin_0225.
- 4-methyl-2-oxopentanoate + L-glutamate ⇌ L-leucine zwitterion + 2-oxoglutarate in the intracellular. L-Leucine:2-oxoglutarate aminotransferase (EC 2.6.1.42, 2.6.1.6, 2.6.1.67), encoded by Acin_0225.
- 3-methyl-2-oxobutanoate + L-glutamate ⇌ L-valine zwitterion + 2-oxoglutarate in the intracellular. L-Valine:2-oxoglutarate aminotransferase (EC 2.6.1.42, 2.6.1.6), encoded by Acin_0225.
- 2-oxoglutarate + L-isoleucine zwitterion ⇌ (S)-3-methyl-2-oxovalerate + L-glutamate in the intracellular. L-Isoleucine:2-oxoglutarate aminotransferase (EC 2.6.1.42, 2.6.1.67), encoded by Acin_0225.
- H2O + (S)-3-methyl-2-oxovalerate ⇌ (2R,3R)-2,3-dihydroxy-3-methylpentanoate in the intracellular. (R)-2,3-Dihydroxy-3-methylpentanoate hydro-lyase (EC 4.2.1.9), encoded by Acin_0114 or Acin_1565 or Acin_2257.
- H(+) + (R)-3-hydroxy-3-methyl-2-oxopentanoate + NADPH ⇌ (2R,3R)-2,3-dihydroxy-3-methylpentanoate + NADP(+) in the intracellular. (R)-2,3-Dihydroxy-3-methylpentanoate:NADP+ oxidoreductase (isomerizing) (EC 1.1.1.86), encoded by Acin_0110.
- H(+) + 3-hydroxy-3-methyl-2-oxobutanoate + NADPH ⇌ NADP(+) + 2,3-dihydroxy-3-methylbutanoate in the intracellular. (R)-2,3-Dihydroxy-3-methylbutanoate:NADP+ oxidoreductase (isomerizing) (EC 1.1.1.86), encoded by Acin_0110.
- 2,3-dihydroxy-3-methylbutanoate ⇌ H2O + 3-methyl-2-oxobutanoate in the intracellular. 2,3-Dihydroxy-3-methylbutanoate hydro-lyase (EC 4.2.1.9), encoded by Acin_0114 or Acin_1565 or Acin_2257.
- H2O + acetyl-CoA(4-) + 3-methyl-2-oxobutanoate ⇌ H(+) + CoA + (2S)-2-isopropylmalate(2-) in the intracellular. acetyl-CoA:3-methyl-2-oxobutanoate C-acetyltransferase (thioester-hydrolysing, carboxymethyl-forming) (EC 2.3.3.13, 4.1.3.12), encoded by Acin_2404.
- 3-methyl-2-oxobutanoate + L-alanine zwitterion ⇌ L-valine zwitterion + pyruvate in the intracellular. L-Valine:pyruvate aminotransferase (EC 2.6.1.66), encoded by Acin_0225.
- H(+) + 2-oxobutanoate + pyruvate ⇌ (S)-2-hydroxy-2-ethyl-3-oxobutanoate + CO(2) in the intracellular. pyruvate:2-oxobutanoate acetaldehydetransferase (decarboxylating) (EC 2.2.1.6, 4.1.3.18), encoded by Acin_0041 or Acin_0108 or Acin_0109.
- (S)-2-hydroxy-2-ethyl-3-oxobutanoate ⇌ (R)-3-hydroxy-3-methyl-2-oxopentanoate in the intracellular. (S)-2-Aceto-2-hydroxybutanoate:NADP+ oxidoreductase (isomerizing) (EC 1.1.1.86, 5.4.99.3), encoded by Acin_0110.
- H(+) + 2 pyruvate ⇌ CO(2) + 2-acetyllactate in the intracellular. pyruvate:pyruvate acetaldehydetransferase (decarboxylating) (EC 2.2.1.6, 4.1.3.18), encoded by Acin_0041 or Acin_0108 or Acin_0109.
- 3-hydroxy-3-methyl-2-oxobutanoate ⇌ 2-acetyllactate in the intracellular. 2-Acetolactate methylmutase (EC 1.1.1.86, 5.4.99.3), encoded by Acin_0110.
- H(+) + (2S)-2-isopropyl-3-oxosuccinate(2-) ⇌ CO(2) + 4-methyl-2-oxopentanoate in the intracellular. R01652 (EC 1.1.1.85), encoded by Acin_2407.
- H(+) + NADH(2-) + NH4(+) + 3-methyl-2-oxobutanoate ⇌ L-valine zwitterion + H2O + NAD(+) in the intracellular. L-Valine:NAD+ oxidoreductase(deaminating) (EC 1.4.1.23, 1.4.1.9), encoded by Acin_0225.
- H2O + L-isoleucine zwitterion + NAD(+) ⇌ H(+) + NADH(2-) + NH4(+) + (S)-3-methyl-2-oxovalerate in the intracellular. L-Isoleucine:NAD+ oxidoreductase(deaminating) (EC 1.4.1.9), encoded by Acin_0225.
- NH4(+) + 2-oxobutanoate ⇌ L-threonine zwitterion in the intracellular. L-threonine ammonia-lyase (2-oxobutanoate-forming) (EC 4.3.1.19), encoded by Acin_0539.
- H2O + citraconate(2-) ⇌ D-citramalate(2-) in the intracellular. (R)-2-Methylmalate hydro-lyase (EC 4.2.1.35), encoded by Acin_2405 or Acin_2406.

Genes: Acin_0539, Acin_0225, Acin_2405, Acin_2406, Acin_2407, Acin_0110, Acin_2404, Acin_0114, Acin_1565, Acin_2257, Acin_0041, Acin_0108, Acin_0109